Organism: Homo sapiens
Category: Metabolic

Description
A triglyceride (TG, triacylglycerol, TAG, or triacylglyceride) is an ester derived from glycerol and three fatty acids. Triglycerides are the main constituents of body fat in humans and other animals, as well as vegetable fat. They are also present in the blood to enable the bidirectional transference of adipose fat and blood glucose from the liver, and are a major component of human skin oils. (Wikipedia) De novo biosynthesis of triglycerides is also known as the phosphatidic acid pathway, and it is mainly associated with the liver and adipose tissue. All membrane-localized enzymes are coloured dark green in the image. First, dihydroxyacetone phosphate (or glycerone phosphate) from glycolysis is used by the cytosolic enzyme glycerol-3-phosphate dehydrogenase [NAD(+)] to synthesize sn-glycerol 3-phosphate. Second, the mitochondrial outer membrane enzyme glycerol-3-phosphate acyltransferase esterifies an acyl-group to the sn-1 position of sn-glycerol 3-phosphate to form 1-acyl-sn-glycerol 3-phosphate (lysophosphatidic acid or LPA). The next three steps are localized to the endoplasmic reticulum membrane. The enzyme 1-acyl-sn-glycerol-3-phosphate acyltransferase converts LPA into phosphatidic acid (1,2-diacyl-sn-glycerol 3-phosphate) by esterifying an acyl-group to the sn-2 position of the glycerol backbone. Next, magnesium-dependent phosphatidate phosphatase catalyzes the conversion of phosphatidic acid into diacylglycerol. Last, the enzyme diacylglycerol O-acyltransferase synthesizes triacylglycerol from diacylglycerol and a fatty acyl-CoA.

Proteins
Glycerol-3-phosphate acyltransferase 1, mitochondrial (GPAM, Q9HCL2); Glycerol-3-phosphate dehydrogenase [NAD(+)], cytoplasmic (GPD1, P21695); 1-acyl-sn-glycerol-3-phosphate acyltransferase alpha (AGPAT1, Q99943); Diacylglycerol O-acyltransferase 1 (DGAT1, O75907); Phosphatidate phosphatase LPIN1 (LPIN1, Q14693)

Metabolites
Clupanodonoyl-CoA; Coenzyme A; DG(20:5(5Z,8Z,11Z,14Z,17Z)/22:5(7Z,10Z,13Z,16Z,19Z)/0:0); Dihydroxyacetone phosphate; Eicosapentaenoyl-CoA; Glycerol 3-phosphate; Hydrogen Ion; LPA(20:5(5Z,8Z,11Z,14Z,17Z)/0:0); NAD; NADH; PA(20:5(5Z,8Z,11Z,14Z,17Z)/22:5(7Z,10Z,13Z,16Z,19Z)); Phosphate; TG(20:5(5Z,8Z,11Z,14Z,17Z)/22:5(7Z,10Z,13Z,16Z,19Z)/22:5(7Z,10Z,13Z,16Z,19Z)); Water

Steps
1. NADH + Dihydroxyacetone phosphate + Hydrogen Ion => NAD + Glycerol 3-phosphate; catalysed by Glycerol-3-phosphate dehydrogenase [NAD(+)], cytoplasmic (GPD1)
2. Eicosapentaenoyl-CoA + Glycerol 3-phosphate => Coenzyme A + LPA(20:5(5Z,8Z,11Z,14Z,17Z)/0:0); catalysed by Glycerol-3-phosphate acyltransferase 1, mitochondrial (GPAM)
3. Clupanodonoyl-CoA + LPA(20:5(5Z,8Z,11Z,14Z,17Z)/0:0) => Coenzyme A + PA(20:5(5Z,8Z,11Z,14Z,17Z)/22:5(7Z,10Z,13Z,16Z,19Z)); catalysed by 1-acyl-sn-glycerol-3-phosphate acyltransferase alpha (AGPAT1)
4. Water + PA(20:5(5Z,8Z,11Z,14Z,17Z)/22:5(7Z,10Z,13Z,16Z,19Z)) => Phosphate + DG(20:5(5Z,8Z,11Z,14Z,17Z)/22:5(7Z,10Z,13Z,16Z,19Z)/0:0); catalysed by Phosphatidate phosphatase LPIN1 (LPIN1)
5. Clupanodonoyl-CoA + DG(20:5(5Z,8Z,11Z,14Z,17Z)/22:5(7Z,10Z,13Z,16Z,19Z)/0:0) => Coenzyme A + TG(20:5(5Z,8Z,11Z,14Z,17Z)/22:5(7Z,10Z,13Z,16Z,19Z)/22:5(7Z,10Z,13Z,16Z,19Z)); catalysed by Diacylglycerol O-acyltransferase 1 (DGAT1)

Linked pathways
Glycolysis via Dihydroxyacetone phosphate

References
PMID 18238778, PMID 21873652, PMID 16214399, PMID 8944226, PMID 24549054, PMID 7772607, PMID 14702039, PMID 17974005

Pathway: De Novo Triacylglycerol Biosynthesis TG(20:5(5Z,8Z,11Z,14Z,17Z)/22:5(7Z,10Z,13Z,16Z,19Z)/22:5(7Z,10Z,13Z,16Z,19Z)) (SMP0026078, PW026953)